B_eggerthii (behzadk/ParaGEM): Putative Transporters
Organism: an organism or community that the file does not name
3 reactions and 2 genes.
The model file names no subsystems; reactions are grouped by the subsystem or pathway that their identifiers have in BiGG, VMH, KEGG or MetaCyc, so a group may be only a fragment of its pathway.

reaction | equation | compartment | EC | gene rule | PMID
GLUABUTt7: 4-aminobutyrate/glutamate antiport | 4-Aminobutanoate [cytosol] + L-Glutamate [extracellular space] ⇌ L-Glutamate [cytosol] + 4-Aminobutanoate [extracellular space] | several | - | EEC53335_1 | -
HCINNMt2r: 3-hydroxycinnamic acid transport via proton symport, reversible | 3-hydroxycinnamic acid [extracellular space] + H+ [extracellular space] ⇌ 3-hydroxycinnamic acid [cytosol] + H+ [cytosol] | several | - | EEC53377_1 | -
HPPPNt2r: 3-(3-hydroxyphenyl)propionate transport via proton symport, reversible | 3-(3-hydroxy-phenyl)propionate [extracellular space] + H+ [extracellular space] ⇌ 3-(3-hydroxy-phenyl)propionate [cytosol] + H+ [cytosol] | several | - | EEC53377_1 | -

Genes: EEC53335_1, EEC53377_1